One subsystem of 2702.458 (emmamglass/bacterialvaginosis_interactions), a genome-scale metabolic model of Gardnerella vaginalis: 3 reactions and 4 genes.
The model file names no subsystems; reactions are grouped by the subsystem or pathway that their identifiers have in BiGG, VMH, KEGG or MetaCyc, so a group may be only a fragment of its pathway.
The model names genes by KEGG entries, such as ccv:CCV52592_0433. These are probably homologs, not this organism's own genes.

reaction | equation | compartment | EC | gene rule | PMID
Fumarate Hydratase | L-Malate <=> H2O + Fumarate | cytosol | 4.2.1.2 | ccv:CCV52592_0433 | -
Complex_II | Q + Succinate <=> QH2 + Fumarate | cytosol | 1.3.5.1 | gvh:HMPREF9231_0611 or gvg:HMPREF0421_20564 | -
Malate Dehydrogenase (Nad) | NAD + L-Malate <=> NADH + Oxaloacetate + H+ | cytosol | 1.1.1.299, 1.1.1.37 | gva:HMPREF0424_0584 | -

Subsystem: Citrate cycle (TCA cycle)